Tepidimicrobiaceae_MAG_09__testmultiplegenomes_RAST_fbamodel_SEED_model (TheMEMOLab/SalmonMicrobialGenomeAtlas_SMGA): Glycine, serine and threonine metabolism
Organism: an organism or community that the file does not name
16 reactions and 21 genes.
The model file names no subsystems; reactions are grouped by the subsystem or pathway that their identifiers have in BiGG, VMH, KEGG or MetaCyc, so a group may be only a fragment of its pathway.

- ATP + L-Aspartate <=> ADP + 4-Phospho-L-aspartate in the cytosol_0. ATP:L-aspartate 4-phosphotransferase (EC 2.7.2.4), encoded by Tepidimicrobiaceae_MAG_09__testmultiplegenomes.RAST.CDS.1555.
- NADPH + H+ + 4-Phospho-L-aspartate => NADP + Phosphate + L-Aspartate4-semialdehyde in the cytosol_0. L-Aspartate-4-semialdehyde:NADP+ oxidoreductase (phosphorylating) (EC 1.2.1.11), encoded by Tepidimicrobiaceae_MAG_09__testmultiplegenomes.RAST.CDS.1554.
- NAD + L-Homoserine <=> NADH + H+ + L-Aspartate4-semialdehyde in the cytosol_0. L-Homoserine:NAD+ oxidoreductase (EC 1.1.1.3), encoded by Tepidimicrobiaceae_MAG_09__testmultiplegenomes.RAST.CDS.887.
- NADP + L-Homoserine <=> NADPH + H+ + L-Aspartate4-semialdehyde in the cytosol_0. L-Homoserine:NADP+ oxidoreductase (EC 1.1.1.3), encoded by Tepidimicrobiaceae_MAG_09__testmultiplegenomes.RAST.CDS.887.
- NAD + 3-Phosphoglycerate <=> NADH + H+ + 3-Phosphonooxypyruvate in the cytosol_0. 3-Phospho-D-glycerate:NAD+ 2-oxidoreductase (EC 1.1.1.95), encoded by Tepidimicrobiaceae_MAG_09__testmultiplegenomes.RAST.CDS.2144 or Tepidimicrobiaceae_MAG_09__testmultiplegenomes.RAST.CDS.668.
- NAD + L-Threonine <=> NADH + H+ + L-2-Amino-acetoacetate in the cytosol_0. L-Threonine:NAD+ oxidoreductase (EC 1.1.1.103), encoded by Tepidimicrobiaceae_MAG_09__testmultiplegenomes.RAST.CDS.112 or Tepidimicrobiaceae_MAG_09__testmultiplegenomes.RAST.CDS.1485.
- D-Serine => NH3 + Pyruvate in the cytosol_0. D-serine ammonia-lyase (EC 4.3.1.18), encoded by Tepidimicrobiaceae_MAG_09__testmultiplegenomes.RAST.CDS.167 or Tepidimicrobiaceae_MAG_09__testmultiplegenomes.RAST.CDS.145 or Tepidimicrobiaceae_MAG_09__testmultiplegenomes.RAST.CDS.2106.
- L-Threonine <=> Glycine + Acetaldehyde in the cytosol_0. L threonine acetaldehyde lyase glycine forming (EC 4.1.2.5), encoded by Tepidimicrobiaceae_MAG_09__testmultiplegenomes.RAST.CDS.924.
- H2O + Glycine + 5-10-Methylenetetrahydrofolate <=> L-Serine + Tetrahydrofolate in the cytosol_0. 5,10-Methylenetetrahydrofolate:glycine hydroxymethyltransferase (EC 2.1.2.1), encoded by Tepidimicrobiaceae_MAG_09__testmultiplegenomes.RAST.CDS.1579.
- L-Serine => NH3 + Pyruvate in the cytosol_0. L-serine ammonia-lyase (EC 4.2.1.13, 4.3.1.17, 4.3.1.19), encoded by Tepidimicrobiaceae_MAG_09__testmultiplegenomes.RAST.CDS.2136 and Tepidimicrobiaceae_MAG_09__testmultiplegenomes.RAST.CDS.2137.
- Tetrahydrofolate + S-Aminomethyldihydrolipoylprotein => NH3 + 5-10-Methylenetetrahydrofolate + Dihydrolipolprotein in the cytosol_0. S aminomethyldihydrolipoylprotein 6S tetrahydrofolate aminomethyltransferase ammonia forming (EC 2.1.2.10), encoded by Tepidimicrobiaceae_MAG_09__testmultiplegenomes.RAST.CDS.523 and Tepidimicrobiaceae_MAG_09__testmultiplegenomes.RAST.CDS.522.
- NAD + Dihydrolipolprotein <=> NADH + H+ + Lipoylprotein in the cytosol_0. dihydrolipoylprotein:NAD+ oxidoreductase (EC 1.8.1.4), encoded by Tepidimicrobiaceae_MAG_09__testmultiplegenomes.RAST.CDS.1012.
- Glycine + H+ + Lipoylprotein => CO2 + S-Aminomethyldihydrolipoylprotein in the cytosol_0. glycine lipoylprotein oxidoreductase decarboxylating and acceptor aminomethylating (EC 1.4.4.2), encoded by Tepidimicrobiaceae_MAG_09__testmultiplegenomes.RAST.CDS.1011 or (Tepidimicrobiaceae_MAG_09__testmultiplegenomes.RAST.CDS.524 or Tepidimicrobiaceae_MAG_09__testmultiplegenomes.RAST.CDS.1010).
- L-Allothreonine <=> Glycine + Acetaldehyde in the cytosol_0. L-Allothreonine acetaldehyde-lyase (EC 4.1.2.48, 4.1.2.49, 4.1.2.5), encoded by Tepidimicrobiaceae_MAG_09__testmultiplegenomes.RAST.CDS.924.
- Acetyl-CoA + Glycine => CoA + L-2-Amino-acetoacetate in the cytosol_0. Acetyl CoA glycine C acetyltransferase (EC 2.3.1.29), encoded by Tepidimicrobiaceae_MAG_09__testmultiplegenomes.RAST.CDS.1977.
- H+ + Glycine + Succinyl-CoA => CoA + 5-Aminolevulinate + CO2 in the cytosol_0. Succinyl-CoA:glycine C-succinyl-transferase(decarboxylating) (EC 2.3.1.37), encoded by unknown gene.